AGORA2 Moraxella catarrhalis BC7: Exchange/demand reaction
Organism: Moraxella catarrhalis BC7
108 reactions and 115 genes.
Reactions are grouped by the subsystem they have in other AGORA2 strains.

- ATP + Water => ADP + proton + hydrogenphosphate in the cytoplasm. Demand for ATP, Cytosolic, no gene assigned.
- => DNA replication in the cytoplasm. DNA replication, encoded by (WP_003670294.1 or E9S_RS08015) and E9S_RS05930 and E9S_RS03200 and E9S_RS07985 and (dnaA or E9S_RS02190 or E9S_RS01615) and E9S_RS08735 and unknown gene and (E9S_RS01630 or WP_003669013.1) and E9S_RS01095 and unknown gene and (ssb or E9S_RS06025) and unknown gene and E9S_RS08165 and E9S_RS04260 and (WP_003669549.1 or E9S_RS04095) and unknown gene and E9S_RS03550 and E9S_RS05030 and E9S_RS01620 and E9S_RS05155 and unknown gene and E9S_RS05025 and (WP_003657965.1 or E9S_RS04080).
- => Protein biosynthesis in the cytoplasm. Protein biosynthesis, encoded by E9S_RS06900 and E9S_RS08655 and E9S_RS07465 and E9S_RS07545 and E9S_RS02345 and E9S_RS07470 and E9S_RS07840 and E9S_RS01610 and E9S_RS07585 and E9S_RS07555 and E9S_RS02200 and E9S_RS07455 and E9S_RS07525 and E9S_RS05725 and E9S_RS06160 and E9S_RS07540 and E9S_RS07515 and E9S_RS06145 and E9S_RS07510 and E9S_RS07550 and E9S_RS07660 and E9S_RS07560 and E9S_RS06190 and E9S_RS07615 and E9S_RS07535 and E9S_RS07565 and E9S_RS07100 and E9S_RS08270 and E9S_RS05450 and E9S_RS02415 and E9S_RS05020 and E9S_RS07500 and E9S_RS07530 and unknown gene and E9S_RS07485 and E9S_RS07835 and E9S_RS06155 and E9S_RS08740 and E9S_RS07495 and E9S_RS07570 and E9S_RS03005 and E9S_RS02205 and E9S_RS07580 and E9S_RS07715 and E9S_RS00380 and E9S_RS07575 and E9S_RS06195 and E9S_RS03585 and E9S_RS07475 and E9S_RS08895 and E9S_RS04255 and E9S_RS08175 and E9S_RS07435 and E9S_RS06905 and E9S_RS00580 and E9S_RS02160 and E9S_RS07505 and E9S_RS07105 and E9S_RS07490 and E9S_RS02120 and E9S_RS08660 and E9S_RS07605 and E9S_RS00585 and E9S_RS02990 and (WP_003669000.1 or E9S_RS01570) and E9S_RS07520 and E9S_RS03510 and E9S_RS08990 and unknown gene and E9S_RS02155 and E9S_RS08650 and E9S_RS08260 and E9S_RS07600 and E9S_RS04070 and E9S_RS08265 and E9S_RS05330 and E9S_RS05630.
- => RNA transcription in the cytoplasm. RNA transcription, encoded by E9S_RS07460 and WP_003667384.1 and E9S_RS05690 and E9S_RS04910 and (rnc or E9S_RS08090) and unknown gene and (rpoD or E9S_RS01790) and E9S_RS04375 and E9S_RS08670 and E9S_RS02995 and unknown gene and (E9S_RS02700 or WP_003669267.1) and E9S_RS08665.
Boundary reactions, cytoplasm, leaves the system: 4-Hydroxy-benzyl alcohol; 5-deoxyribose; S-Adenosyl-4-methylthio-2-oxobutanoate; Sodium; Biotin; 5-Deoxyadenosine; [ThiS protein].
Boundary reactions, extracellular, both ways: meso-2,6-Diaminoheptanedioate; 7-Aminoclonazepam; chenodeoxycholate; Acetate; 2-Oxoglutarate; L-alanine; L-alanyl-L-aspartate; L-alanyl-L-glutamine; L-alanyl-L-glutamate; L-alanylglycine; L-alanyl-L-histidine; L-alanyl-L-leucine; L-alanyl-L-threonine; 7-Amino Nitrozepam; L-arginine; Arsenobetaine; calcium(2+); Cadmium; L-cysteinylglycine; Chloramphenicol; Cholate; Chloride; Carbon dioxide; Co2+; Cu2+; Clonazepam; deoxycholic acid; glycochenodeoxycholate; Fe2+; Fe3+; Folate; glycocholate; L-glutamate; Glycine; Glycyl-L-asparagine; Glycyl-L-aspartate; glycine betaine; Glycerol; Gly-Cys; Glycyl-L-glutamine; Glycyl-L-glutamate; Glycylleucine; Glycyl-L-methionine; Glycylphenylalanine; Glycylproline; Glycyl-L-tyrosine; proton; Water; Hg2+; L-histidine; potassium; L-lactate; L-malate; D-Methionine; L-methionine; L-methionyl-L-alanine; L-methionine-R-sulfoxide; L-Methionine Sulfoxide; magnesium; Mn2+; Menaquinone 8; Nitrous oxide; Sodium; Nicotinate; Nitrosochloramphenicol; Ammonium; NMN; Nitric oxide; Nitrite; Nitrate; Nitrazepam, Benzalin, Neozepam; O2; oxalate(2-); Lead; Protoheme; hydrogenphosphate; Pimelate; (R)-Pantothenate; L-proline; Putrescine; Riboflavin; L-serine; sulfate; Spermidine; Succinate; Taurine; taurocholate; taurochenodeoxycholate; Taurodeoxycholic acid; Thiamin; thiosulfate(2-); uracil; Zinc.
Boundary reactions, cytoplasm, both ways: Produced biomass; Peptidoglycan polymer (n-1 subunits); Sulfur; Thiocarboxy-[ThiS protein].

Genes: WP_003670294.1, E9S_RS08015, E9S_RS05930, E9S_RS03200, E9S_RS07985, dnaA, E9S_RS02190, E9S_RS01615, E9S_RS08735, E9S_RS01630, WP_003669013.1, E9S_RS01095, ssb, E9S_RS06025, E9S_RS08165, E9S_RS04260, WP_003669549.1, E9S_RS04095, E9S_RS03550, E9S_RS05030, E9S_RS01620, E9S_RS05155, E9S_RS05025, WP_003657965.1, E9S_RS04080, E9S_RS06900, E9S_RS08655, E9S_RS07465, E9S_RS07545, E9S_RS02345, E9S_RS07470, E9S_RS07840, E9S_RS01610, E9S_RS07585, E9S_RS07555, E9S_RS02200, E9S_RS07455, E9S_RS07525, E9S_RS05725, E9S_RS06160, E9S_RS07540, E9S_RS07515, E9S_RS06145, E9S_RS07510, E9S_RS07550, E9S_RS07660, E9S_RS07560, E9S_RS06190, E9S_RS07615, E9S_RS07535, E9S_RS07565, E9S_RS07100, E9S_RS08270, E9S_RS05450, E9S_RS02415, E9S_RS05020, E9S_RS07500, E9S_RS07530, E9S_RS07485, E9S_RS07835, E9S_RS06155, E9S_RS08740, E9S_RS07495, E9S_RS07570, E9S_RS03005, E9S_RS02205, E9S_RS07580, E9S_RS07715, E9S_RS00380, E9S_RS07575, E9S_RS06195, E9S_RS03585, E9S_RS07475, E9S_RS08895, E9S_RS04255, E9S_RS08175, E9S_RS07435, E9S_RS06905, E9S_RS00580, E9S_RS02160, E9S_RS07505, E9S_RS07105, E9S_RS07490, E9S_RS02120, E9S_RS08660, E9S_RS07605, E9S_RS00585, E9S_RS02990, WP_003669000.1, E9S_RS01570, E9S_RS07520, E9S_RS03510, E9S_RS08990, E9S_RS02155, E9S_RS08650, E9S_RS08260, E9S_RS07600, E9S_RS04070, E9S_RS08265, E9S_RS05330, E9S_RS05630, E9S_RS07460, WP_003667384.1, E9S_RS05690, E9S_RS04910, rnc, E9S_RS08090, rpoD, E9S_RS01790, E9S_RS04375, E9S_RS08670, E9S_RS02995, E9S_RS02700, WP_003669267.1, E9S_RS08665